548479.6 (emmamglass/ProbioticsAndWomensHealth): Glycolysis / Gluconeogenesis
Organism: Mobiluncus curtisii ATCC 43063
21 reactions and 30 genes.
The model file names no subsystems; reactions are grouped by the subsystem or pathway that their identifiers have in BiGG, VMH, KEGG or MetaCyc, so a group may be only a fragment of its pathway.
Gene identifiers with a prefix, such as gem:GM21_2957, appear to be sequence matches in KEGG and can belong to other species.

- ATP + ALPHA-D-GLUCOSE ⇌ 6-O-phosphonato-alpha-D-glucopyranose + ADP + H+ in the cytosol. ATP:alpha-D-glucose 6-phosphotransferase (EC 2.7.1.1, 2.7.1.2), encoded by gem:GM21_2957 or tjr:TherJR_2721 or chy:CHY_0270 or art:Arth_0580 or mcu:HMPREF0573_10965.
- 6-O-phosphonato-alpha-D-glucopyranose ⇌ 6-O-phosphonato-beta-D-fructofuranose in the cytosol. RXN-6182 (EC 5.3.1.9), encoded by vei:Veis_4222 or mcu:HMPREF0573_10270.
- ATP + 6-O-phosphonato-beta-D-fructofuranose ⇌ 1,6-di-O-phosphonato-beta-D-fructofuranose + ADP + H+ in the cytosol. 6-phosphofructokinase (EC 2.7.1.11), encoded by mcu:HMPREF0573_10271.
- 1,6-di-O-phosphonato-beta-D-fructofuranose ⇌ Glycerone-phosphate + Glyceraldehyde3-phosphate in the cytosol. 1,6-Diphosphofructose aldolase (EC 4.1.2.13), encoded by mcu:HMPREF0573_10534 or mcu:HMPREF0573_10963.
- Glyceraldehyde3-phosphate ⇌ Glycerone-phosphate in the cytosol. Triosephosphate Isomerase (EC 5.3.1.1), encoded by mcu:HMPREF0573_11610.
- NAD + Phosphate + Glyceraldehyde3-phosphate ⇌ NADH + H+ + 1,3-Bisphospho-D-glycerate in the cytosol. 3-phosphoglyceraldehyde dehydrogenase (EC 1.2.1.12, 1.2.1.59), encoded by mcu:HMPREF0573_11608.
- 3-Phosphoglycerate + ATP ⇌ 1,3-Bisphospho-D-glycerate + ADP in the cytosol. 3-PGK (EC 2.7.2.3), encoded by mcu:HMPREF0573_11609.
- Dihydrolipoamide-E + NAD ⇌ Enzyme N6-(lipoyl)lysine + NADH + H+ in the cytosol. Enzyme N6-(Dihydrolipoyl)Lysine:Nad+ Oxidoreductase; Dihydrolipoyl Dehydrogenase (EC 1.8.1.4), encoded by mcu:HMPREF0573_11606.
- Glucose-1-phosphate ⇌ D-glucose-6-phosphate in the cytosol. Phosphoglucomutase (EC 5.4.2.2, 5.4.2.5), encoded by stur:STURON_00823 or mcu:HMPREF0573_10620.
- D-glucose-6-phosphate ⇌ beta-D-Glucose 6-phosphate in the cytosol. Glucose-6-Phosphate Isomerase (EC 5.1.3.15, 5.3.1.9), encoded by vei:Veis_4222 or mcu:HMPREF0573_10270.
- ATP + beta-D-Glucose ⇌ beta-D-Glucose 6-phosphate + ADP + H+ in the cytosol. Glucokinase (EC 2.7.1.1, 2.7.1.2), encoded by gem:GM21_2957 or tjr:TherJR_2721 or chy:CHY_0270 or art:Arth_0580 or mcu:HMPREF0573_10965.
- beta-D-Glucose 6-phosphate ⇌ D-fructose-6-phosphate in the cytosol. Glucose-6-Phosphate Isomerase (EC 5.3.1.9), encoded by vei:Veis_4222 or mcu:HMPREF0573_10270.
- D-Glucose ⇌ beta-D-Glucose in the cytosol. Aldose 1-epimerase (EC 5.1.3.3), encoded by mcu:HMPREF0573_10962.
- Ethanol + NAD ⇌ Acetaldehyde + NADH + H+ in the cytosol. ALCOHOL-DEHYDROG-RXN (EC 1.1.1.1, 1.1.1.71), encoded by hya:HY04AAS1_1631 or mcu:HMPREF0573_11666.
- Oxaloacetate + ITP → CO2 + Phosphoenolpyruvate + IDP in the cytosol. Itp:Oxaloacetate Carboxy-Lyase (Adding Itp; Phosphoenolpyruvate-Forming) (EC 4.1.1.32), encoded by mcu:HMPREF0573_10801.
- 2-Phospho-D-glycerate ⇌ Phosphoenolpyruvate + H2O in the cytosol. 14-3-2-protein (EC 4.2.1.11), encoded by mcu:HMPREF0573_10452.
- ADP + Phosphoenolpyruvate + H+ ⇌ ATP + Pyruvate in the cytosol. ATP:pyruvate 2-O-phosphotransferase (EC 2.7.1.40), encoded by mcu:HMPREF0573_10628.
- CoA + Pyruvate + 2 Oxidizedferredoxin ⇌ Acetyl-CoA + 2 Reducedferredoxin + CO2 + H+ in the cytosol. pyruvate synthase (EC 1.2.7.-, 1.2.7.1), encoded by mcu:HMPREF0573_10718 or mcu:HMPREF0573_11133 or mcu:HMPREF0573_10720 or mcu:HMPREF0573_10719.
- Pyruvate + TPP + H+ → CO2 + 2-Hydroxyethyl-ThPP in the cytosol. pyruvate dehydrogenase E1 component alpha subunit (EC 1.2.4.1, 2.2.1.6, 4.1.1.1), encoded by mcu:HMPREF0573_11479 or mcu:HMPREF0573_11478.
- Oxaloacetate + GTP ⇌ CO2 + GDP + Phosphoenolpyruvate in the cytosol. Gtp:Oxaloacetate Carboxy-Lyase (Adding Gtp;Phosphoenolpyruvate-Forming) (EC 4.1.1.32), encoded by mcu:HMPREF0573_10801.
- 3-Phosphoglycerate ⇌ 2-Phospho-D-glycerate in the cytosol. 2-Phospho-D-glycerate 2,3-phosphomutase (EC 5.4.2.1, 5.4.2.11, 5.4.2.12), encoded by bcho:BcFMB_06125 or mcu:HMPREF0573_10820.

Genes: mcu:HMPREF0573_10718, mcu:HMPREF0573_11133, mcu:HMPREF0573_10720, mcu:HMPREF0573_10719, gem:GM21_2957, tjr:TherJR_2721, chy:CHY_0270, art:Arth_0580, mcu:HMPREF0573_10965, mcu:HMPREF0573_10452, mcu:HMPREF0573_11606, stur:STURON_00823, mcu:HMPREF0573_10620, mcu:HMPREF0573_10271, mcu:HMPREF0573_11479, mcu:HMPREF0573_11478, vei:Veis_4222, mcu:HMPREF0573_10270, mcu:HMPREF0573_11610, mcu:HMPREF0573_11609, mcu:HMPREF0573_11608, mcu:HMPREF0573_10962, hya:HY04AAS1_1631, mcu:HMPREF0573_11666, mcu:HMPREF0573_10534, mcu:HMPREF0573_10963, mcu:HMPREF0573_10628, mcu:HMPREF0573_10801, bcho:BcFMB_06125, mcu:HMPREF0573_10820